One subsystem of SRR9274648.asm1 (Gibbons-Lab/2021_microbiome_course_data), a genome-scale metabolic model of an organism or community that the file does not name: 8 reactions and 2 genes.
The model file names no subsystems; reactions are grouped by the subsystem or pathway that their identifiers have in BiGG, VMH, KEGG or MetaCyc, so a group may be only a fragment of its pathway.

1. NADH hydratase
   H2O + Nicotinamide adenine dinucleotide - reduced -> (R)-NADHX  (cytosol)
   Genes: k141_25_114 (can also be spontaneous)

2. NADHX epimerase
   Adenosine 5'-(3-{5-[(2S)-5-carbamoyl-2-hydroxy-3,4-dihydropyridin-1-yl]-5-deoxy-?-D-ribofuranosyl} dihydrogen diphosphate) <-> (R)-NADHX  (cytosol)
   Genes: k141_9_43

3. NADH hydratase
   H2O + Nicotinamide adenine dinucleotide - reduced -> Adenosine 5'-(3-{5-[(2S)-5-carbamoyl-2-hydroxy-3,4-dihydropyridin-1-yl]-5-deoxy-?-D-ribofuranosyl} dihydrogen diphosphate)  (cytosol)
   Genes: k141_25_114 (can also be spontaneous)

4. NADHX dehydratase
   ADP + Adenosine 5'-(3-{5-[(2S)-5-carbamoyl-2-hydroxy-3,4-dihydropyridin-1-yl]-5-deoxy-?-D-ribofuranosyl} dihydrogen diphosphate) -> AMP + H+ + Nicotinamide adenine dinucleotide - reduced + Phosphate  (cytosol)
   Genes: k141_9_43

5. NADPH hydratase
   H2O + Nicotinamide adenine dinucleotide phosphate - reduced -> (R)-NADPHX  (cytosol)
   Genes: k141_25_114 (can also be spontaneous)

6. NADPHX epimerase
   (R)-NADPHX <-> (S)-NADPHX  (cytosol)
   Genes: k141_9_43

7. NADPHX dehydratase
   ADP + (S)-NADPHX -> AMP + H+ + Nicotinamide adenine dinucleotide phosphate - reduced + Phosphate  (cytosol)
   Genes: k141_9_43

8. NADPH hydratase
   H2O + Nicotinamide adenine dinucleotide phosphate - reduced -> (S)-NADPHX  (cytosol)
   Genes: k141_25_114 (can also be spontaneous)

Subsystem: Metabolite Repair